Tryptophan metabolism in Bacillus anthracis str. Ames
Subsystem of Bacillus anthracis str. Ames (ModelSEED/ProjectNotebooks), a genome-scale metabolic model of Bacillus anthracis str. Ames. It holds 5 reactions and 5 genes.
The model file names no subsystems; reactions are grouped by the subsystem or pathway that their identifiers have in BiGG, VMH, KEGG or MetaCyc, so a group may be only a fragment of its pathway.

1. 3-Hydroxy-L-kynurenine hydrolase, EC 3.7.1.3
   H2O + 3-Hydroxy-L-kynurenine → H+ + 3-Hydroxyanthranilate + L-Alanine  (cytosol)
   Genes: peg_2531

2. L-tryptophan:oxygen 2,3-oxidoreductase (decyclizing), EC 1.13.11.11, 1.13.11.52
   O2 + L-Tryptophan → N-Formylkynurenine  (cytosol)
   Genes: peg_2529

3. N-Formyl-L-kynurenine amidohydrolase, EC 3.5.1.9
   N-Formylkynurenine + H2O ⇌ Formate + H+ + L-Kynurenine  (cytosol)
   Genes: peg_2530

4. L-Tryptophan:oxygen 2-oxidoreductase(decarboxylating), EC 1.13.12.3
   O2 + L-Tryptophan → CO2 + H2O + Indole-3-acetamide  (cytosol)
   Genes: peg_1850

5. Indole-3-acetamide amidohydrolase, EC 3.5.1.4
   H2O + Indole-3-acetamide → NH3 + Indoleacetate  (cytosol)
   Genes: peg_3916